One subsystem of EMBL GEMs Variovorax paradoxus 110B, a genome-scale metabolic model of Variovorax paradoxus 110B: 3 reactions and 8 genes.
The model file names no subsystems; reactions are grouped by the subsystem or pathway that their identifiers have in BiGG, VMH, KEGG or MetaCyc, so a group may be only a fragment of its pathway.

- Crotonoyl-CoA + H+ + NADH => Butanoyl-CoA + NAD+ in the cytosol. Acyl-CoA dehydrogenase (butanoyl-CoA) (EC 1.3.99.2), encoded by WP_019652019.1 or WP_019655147.1 or WP_019655244.1 or WP_019656321.1 or WP_020723129.1.
- H+ + Trans-Hex-2-enoyl-CoA + NADH => Hexanoyl-CoA (n-C6:0CoA) + NAD+ in the cytosol. Acyl-CoA dehydrogenase (hexanoyl-CoA) (EC 1.3.1.44), encoded by WP_019652019.1 or WP_019654603.1 or WP_019656321.1 or WP_020723129.1.
- ATP + CoA + Tetradecanoate (n-C14:0) => AMP + Diphosphate + Tetradecanoyl-CoA (n-C14:0CoA) in the cytosol. Fatty acid  CoA ligase  tetradecanoate, encoded by WP_019655556.1 or WP_019656322.1.

Genes: WP_019652019.1, WP_019655147.1, WP_019655244.1, WP_019656321.1, WP_020723129.1, WP_019654603.1, WP_019655556.1, WP_019656322.1

Subsystem: Fatty Acid Degradation